A KEGG organism pathway
Organism: Chlamydia psittaci GR9 (Prokaryotes > Bacteria > Chlamydiota > Chlamydia) (part 3 of 3)
Projected from a reference pathway through KEGG orthologs, so not all of it need apply to this organism.

Further reactions:
- Dehypoxanthine futalosine <=> Cyclic dehypoxanthine futalosine. Dehypoxanthine futalosine + S-Adenosyl-L-methionine <=> Cyclic dehypoxanthine futalosine + 5'-Deoxyadenosine + L-Methionine (R08588, EC 1.21.98.1). Catalysed by cyclic dehypoxanthinyl futalosine synthase: B598_0909.
- (2R)-3-Sulfolactate <=> 3-Sulfopyruvate. (2R)-3-Sulfolactate + NAD+ <=> 3-Sulfopyruvate + NADH + H+ (R07136, EC 1.1.1.37). Catalysed by malate dehydrogenase: mdh.
- L-Tyrosine <=> 3-(4-Hydroxyphenyl)pyruvate. L-Tyrosine + 2-Oxoglutarate <=> 3-(4-Hydroxyphenyl)pyruvate + L-Glutamate (R00734, EC 2.6.1.1). Catalysed by aspartate aminotransferase: B598_0006.
- Dephospho-CoA <=> CoA. ATP + Dephospho-CoA <=> ADP + CoA (R00130, EC 2.7.1.24). Catalysed by dephospho-CoA kinase: coaE (B598_0147).
- 8-Amino-7-(carboxyamino)nonanoate <=> Dethiobiotin. 8-Amino-7-(carboxyamino)nonanoate + ATP <=> Dethiobiotin + ADP + Orthophosphate (R12934, EC 6.3.3.3). Catalysed by dethiobiotin synthetase: bioD.
- N-Acetyl-alpha-D-galactosamine 1-phosphate <=> UDP-N-acetyl-D-galactosamine. UTP + N-Acetyl-alpha-D-galactosamine 1-phosphate <=> Diphosphate + UDP-N-acetyl-D-galactosamine (R10183, EC 2.7.7.83). Catalysed by UDP-N-acetylglucosamine/UDP-N-acetylgalactosamine diphosphorylase: B598_0976.
- L-Arginine <=> Agmatine. L-Arginine <=> Agmatine + CO2 (R00566, EC 4.1.1.19). Catalysed by arginine decarboxylase: aaxB (B598_0777).
- Sulfite <=> Hydrogen sulfide. Hydrogen sulfide + 3 NADP+ + 3 H2O <=> Sulfite + 3 NADPH + 3 H+ (R00858, EC 1.8.1.2). Catalysed by sulfite reductase (NADPH) flavoprotein alpha-component: B598_0221.
- Dihydrolipoylprotein <=> Lipoylprotein. Dihydrolipoylprotein + NAD+ <=> Lipoylprotein + NADH + H+ (R03815, EC 1.8.1.4). Catalysed by dihydrolipoyl dehydrogenase: lpdA.
- Phenylpyruvate <=> L-Phenylalanine. L-Phenylalanine + 2-Oxoglutarate <=> Phenylpyruvate + L-Glutamate (R00694, EC 2.6.1.1). Catalysed by aspartate aminotransferase: B598_0006.
- Starch <=> D-Glucose 1-phosphate. Starch + Orthophosphate <=> Amylose + D-Glucose 1-phosphate (R02111, EC 2.4.1.1). Catalysed by glycogen phosphorylase: B598_0521; 4-alpha-glucanotransferase: malQ (B598_0502).
- 2-Oxoadipate <=> Glutaryl-CoA. 2-Oxoadipate + CoA + NAD+ <=> Glutaryl-CoA + CO2 + NADH + H+ (R01933, EC 1.2.1.-). Catalysed by dihydrolipoyl dehydrogenase: lpdA; 2-oxoglutarate dehydrogenase E2 component (dihydrolipoamide succinyltransferase): B598_0247, sucB.
- Malonyl-[acyl-carrier protein] + Hexadecanoyl-[acp] <=> 3-Oxostearoyl-[acp]. Hexadecanoyl-[acp] + Malonyl-[acyl-carrier protein] <=> 3-Oxostearoyl-[acp] + Acyl-carrier protein + CO2 (R07762, EC 2.3.1.179). Catalysed by 3-oxoacyl-[acyl-carrier-protein] synthase II: fabF.
- 3-Oxostearoyl-[acp] <=> (3R)-3-Hydroxyoctadecanoyl-[acyl-carrier protein]. 3-Oxostearoyl-[acp] + NADPH + H+ <=> (3R)-3-Hydroxyoctadecanoyl-[acyl-carrier protein] + NADP+ (R07763, EC 1.1.1.100). Catalysed by 3-oxoacyl-[acyl-carrier protein] reductase: fabG, B598_0764.
- (3R)-3-Hydroxyoctadecanoyl-[acyl-carrier protein] <=> (2E)-Octadecenoyl-[acp]. (3R)-3-Hydroxyoctadecanoyl-[acyl-carrier protein] <=> (2E)-Octadecenoyl-[acp] + H2O (R07764, EC 2.3.1.-, 4.2.1.-). Catalysed by 3-hydroxyacyl-[acyl-carrier-protein] dehydratase: fabZ.
- (2E)-Octadecenoyl-[acp] <=> Octadecanoyl-[acyl-carrier protein]. (2E)-Octadecenoyl-[acp] + NADH + H+ <=> Octadecanoyl-[acyl-carrier protein] + NAD+ (R07765, EC 1.3.1.9). Catalysed by enoyl-[acyl-carrier protein] reductase I: B598_0424.
- Octanoic acid <=> [Lipoyl-carrier protein E2]-N6-octanoyl-L-lysine. ATP + Octanoic acid + Lipoyl-carrier protein E2 <=> [Lipoyl-carrier protein E2]-N6-octanoyl-L-lysine + AMP + Diphosphate (R12429, EC 6.3.1.20). Catalysed by lipoate---protein ligase: B598_0139, B598_0389.
- CoA <=> Acyl-carrier protein. CoA + Apo-[acyl-carrier protein] <=> Adenosine 3',5'-bisphosphate + Acyl-carrier protein (R01625, EC 2.7.8.7). Catalysed by holo-[acyl-carrier protein] synthase: acpS (B598_0515).
- (4R)-4-Hydroxy-2-oxoglutarate <=> L-erythro-4-Hydroxyglutamate. L-erythro-4-Hydroxyglutamate + 2-Oxoglutarate <=> (4R)-4-Hydroxy-2-oxoglutarate + L-Glutamate (R05052, EC 2.6.1.1). Catalysed by aspartate aminotransferase: B598_0006.
- alpha-D-Ribose 1,2-cyclic phosphate 5-phosphate <=> D-Ribose 1,5-bisphosphate. alpha-D-Ribose 1,2-cyclic phosphate 5-phosphate + H2O <=> D-Ribose 1,5-bisphosphate (R10205, EC 3.1.4.55). Catalysed by phosphoribosyl 1,2-cyclic phosphate phosphodiesterase: B598_0294.
- Pyruvate <=> Acetyl-CoA. Pyruvate + CoA + NAD+ <=> Acetyl-CoA + CO2 + NADH + H+ (R00209, EC 1.2.1.104). Catalysed by pyruvate dehydrogenase E1 component subunit alpha: pdhA (B598_0524); pyruvate dehydrogenase E1 component subunit beta: pdhB (B598_0523); dihydrolipoyl dehydrogenase: lpdA; pyruvate dehydrogenase E2 component (dihydrolipoyllysine-residue acetyltransferase): B598_0522.
- L-Cysteate <=> 3-Sulfopyruvate. L-Cysteate + 2-Oxoglutarate <=> 3-Sulfopyruvate + L-Glutamate (R02433, EC 2.6.1.1). Catalysed by aspartate aminotransferase: B598_0006.
- D-Alanine <=> D-Alanyl-D-alanine. ATP + 2 D-Alanine <=> ADP + Orthophosphate + D-Alanyl-D-alanine (R01150, EC 6.3.2.4). Catalysed by D-alanine-D-alanine ligase: murC (B598_0915).
- 3-Sulfinylpyruvate <=> 3-Sulfino-L-alanine. 3-Sulfino-L-alanine + 2-Oxoglutarate <=> 3-Sulfinylpyruvate + L-Glutamate (R02619, EC 2.6.1.1). Catalysed by aspartate aminotransferase: B598_0006.
- L-Cysteine + [Enzyme]-cysteine <=> [Enzyme]-S-sulfanylcysteine. [Enzyme]-cysteine + L-Cysteine <=> [Enzyme]-S-sulfanylcysteine + L-Alanine (R07460, EC 2.8.1.7). Catalysed by cysteine desulfurase: B598_0439, B598_0969.
- Mercaptopyruvate <=> L-Cysteine. L-Cysteine + 2-Oxoglutarate <=> Mercaptopyruvate + Glutamate (R00896, EC 2.6.1.1). Catalysed by aspartate aminotransferase: B598_0006.
- Phosphoenolpyruvate <=> Pyruvate. Nucleoside triphosphate + Pyruvate <=> NDP + Phosphoenolpyruvate (R02320, EC 2.7.1.40). Catalysed by pyruvate kinase: pyk.
- 2-Oxoglutarate <=> Succinyl-CoA. 2-Oxoglutarate + CoA + NAD+ <=> Succinyl-CoA + CO2 + NADH + H+ (R08549, EC 1.2.1.105). Catalysed by 2-oxoglutarate dehydrogenase E1 component: sucA; dihydrolipoyl dehydrogenase: lpdA; 2-oxoglutarate dehydrogenase E2 component (dihydrolipoamide succinyltransferase): B598_0247, sucB.
- Itaconate <=> Itaconyl-CoA. ATP + Itaconate + CoA <=> ADP + Orthophosphate + Itaconyl-CoA (R02404, EC 6.2.1.5). Catalysed by succinyl-CoA synthetase alpha subunit: sucD; succinyl-CoA synthetase beta subunit: sucC.
- D-Fructose 6-phosphate <=> D-Fructose 1,6-bisphosphate. Diphosphate + D-Fructose 6-phosphate <=> Orthophosphate + D-Fructose 1,6-bisphosphate (R00764, EC 2.7.1.90). Catalysed by diphosphate-dependent phosphofructokinase: B598_0652.
- GDP <=> GTP. GTP + Pyruvate <=> GDP + Phosphoenolpyruvate (R00430, EC 2.7.1.40). Catalysed by pyruvate kinase: pyk.
- Xanthosine 5'-phosphate <=> Xanthosine. Xanthosine 5'-phosphate + H2O <=> Xanthosine + Orthophosphate (R02719, EC 3.1.3.5). Catalysed by 5'/3'-nucleotidase: surE.
- dGTP <=> dGMP. dGTP + H2O <=> dGMP + Diphosphate (R01855, EC 3.6.1.-). Catalysed by XTP/dITP diphosphohydrolase: rdgB (B598_1053).
- Deoxyguanosine <=> dGMP. dGMP + H2O <=> Deoxyguanosine + Orthophosphate (R01968, EC 3.1.3.5). Catalysed by 5'/3'-nucleotidase: surE.
- Dihydrofolate <=> Folate. Dihydrofolate + NAD+ <=> Folate + NADH + H+ (R02235, EC 1.5.1.3). Catalysed by dihydrofolate reductase: B598_1069.
- Folate <=> Tetrahydrofolate. Tetrahydrofolate + 2 NAD+ <=> Folate + 2 NADH + 2 H+ (R00937, EC 1.5.1.3). Catalysed by dihydrofolate reductase: B598_1069.
- Folinic acid <=> 5,10-Methenyltetrahydrofolate. ATP + Folinic acid + H+ <=> ADP + Orthophosphate + 5,10-Methenyltetrahydrofolate (R02301, EC 6.3.3.2). Catalysed by 5-formyltetrahydrofolate cyclo-ligase: B598_1065.
- Tetrahydrofolate <=> 10-Formyltetrahydrofolate. L-Methionyl-tRNA + 10-Formyltetrahydrofolate <=> Tetrahydrofolate + N-Formylmethionyl-tRNA (R03940, EC 2.1.2.9). Catalysed by methionyl-tRNA formyltransferase: fmt (B598_0106).
- Folate <=> Tetrahydrofolate. Tetrahydrofolate + 2 NADP+ <=> Folate + 2 NADPH + 2 H+ (R00940, EC 1.5.1.3). Catalysed by dihydrofolate reductase: B598_1069.
- Dihydrofolate <=> Folate. Dihydrofolate + NADP+ <=> Folate + NADPH + H+ (R02236, EC 1.5.1.3). Catalysed by dihydrofolate reductase: B598_1069.
- AMP <=> Adenine. AMP + H2O <=> Adenine + D-Ribose 5-phosphate (R00182, EC 3.2.2.4). Catalysed by AMP nucleosidase: B598_0928.
- Adenosine <=> Adenine. Adenosine + Orthophosphate <=> Adenine + alpha-D-Ribose 1-phosphate (R01561, EC 2.4.2.1). Catalysed by purine-nucleoside/S-methyl-5'-thioadenosine phosphorylase / adenosine deaminase: B598_0463.
- dATP <=> dADP. dATP + Pyruvate <=> dADP + Phosphoenolpyruvate (R01138, EC 2.7.1.40). Catalysed by pyruvate kinase: pyk.
- dADP <=> dAMP. ATP + dAMP <=> ADP + dADP (R01547, EC 2.7.4.3). Catalysed by adenylate kinase: B598_0587.
- dAMP <=> Deoxyadenosine. dAMP + H2O <=> Deoxyadenosine + Orthophosphate (R02088, EC 3.1.3.5). Catalysed by 5'/3'-nucleotidase: surE.
- Dimethylallyl diphosphate <=> tRNA containing 6-isopentenyladenosine. Dimethylallyl diphosphate + tRNA adenine <=> Diphosphate + tRNA containing 6-isopentenyladenosine (R01122, EC 2.5.1.75). Catalysed by tRNA dimethylallyltransferase: miaA (B598_0910).
- 3-Methyl-2-oxobutanoic acid <=> L-Valine. L-Valine + H2O + NAD+ <=> 3-Methyl-2-oxobutanoic acid + Ammonia + NADH + H+ (R01434, EC 1.4.1.9). Catalysed by leucine dehydrogenase: ldh (B598_0901).
- 3-Methyl-2-oxobutanoic acid <=> [Dihydrolipoyllysine-residue (2-methylpropanoyl)transferase] S-(2-methylpropanoyl)dihydrolipoyllysine. 3-Methyl-2-oxobutanoic acid + Enzyme N6-(lipoyl)lysine <=> [Dihydrolipoyllysine-residue (2-methylpropanoyl)transferase] S-(2-methylpropanoyl)dihydrolipoyllysine + CO2 (R01701, EC 1.2.4.4). Catalysed by 2-oxoisovalerate dehydrogenase E1 component: B598_0360.
- 2-Oxobutanoate <=> 2-(alpha-Hydroxypropyl)thiamine diphosphate. 2-Oxobutanoate + Thiamin diphosphate <=> 2-(alpha-Hydroxypropyl)thiamine diphosphate + CO2 (R10996, EC 1.2.4.4). Catalysed by 2-oxoisovalerate dehydrogenase E1 component: B598_0360.
- 2-(alpha-Hydroxypropyl)thiamine diphosphate <=> Enzyme N6-(S-propyldihydrolipoyl)lysine. 2-(alpha-Hydroxypropyl)thiamine diphosphate + Enzyme N6-(lipoyl)lysine <=> Enzyme N6-(S-propyldihydrolipoyl)lysine + Thiamin diphosphate (R10997, EC 1.2.4.4). Catalysed by 2-oxoisovalerate dehydrogenase E1 component: B598_0360.
- (S)-3-Methyl-2-oxopentanoic acid <=> L-Isoleucine. L-Isoleucine + NAD+ + H2O <=> (S)-3-Methyl-2-oxopentanoic acid + Ammonia + NADH + H+ (R02196, EC 1.4.1.9). Catalysed by leucine dehydrogenase: ldh.
- (S)-3-Methyl-2-oxopentanoic acid <=> [Dihydrolipoyllysine-residue (2-methylpropanoyl)transferase] S-(2-methylbutanoyl)dihydrolipoyllysine. (S)-3-Methyl-2-oxopentanoic acid + Enzyme N6-(lipoyl)lysine <=> [Dihydrolipoyllysine-residue (2-methylpropanoyl)transferase] S-(2-methylbutanoyl)dihydrolipoyllysine + CO2 (R04225, EC 1.2.4.4). Catalysed by 2-oxoisovalerate dehydrogenase E1 component: B598_0360.
- D-Fructose 1-phosphate <=> Glycerone phosphate. D-Fructose 1-phosphate <=> Glycerone phosphate + D-Glyceraldehyde (R02568, EC 4.1.2.13). Catalysed by fructose-bisphosphate aldolase, class I: B598_0546.
- CTP <=> CMP. CTP + H2O <=> CMP + Diphosphate (R00515, EC 3.6.1.-). Catalysed by nucleoside triphosphate pyrophosphatase: maf (B598_0350).
- CMP <=> Cytidine. CMP + H2O <=> Cytidine + Orthophosphate (R00511, EC 3.1.3.5). Catalysed by 5'/3'-nucleotidase: surE.
- CDP <=> CMP. ATP + CMP <=> ADP + CDP (R00512, EC 2.7.4.25). Catalysed by CMP/dCMP kinase: cmk (B598_0196).
- dCTP <=> dUTP. dCTP + H2O <=> dUTP + Ammonia (R02325, EC 3.5.4.13). Catalysed by dCTP deaminase: dcd (B598_0443).
- dUDP <=> dUMP. ATP + dUMP <=> ADP + dUDP (R02098, EC 2.7.4.9). Catalysed by dTMP kinase: tmk.
- L-Serine <=> 5,10-Methylenetetrahydromethanopterin. L-Serine + 5,6,7,8-Tetrahydromethanopterin <=> 5,10-Methylenetetrahydromethanopterin + Glycine + H2O (R09099, EC 2.1.2.1). Catalysed by glycine hydroxymethyltransferase: glyA.
- Uroporphyrinogen I <=> Coproporphyrinogen I. Uroporphyrinogen I <=> Coproporphyrinogen I + 4 CO2 (R04972, EC 4.1.1.37). Catalysed by uroporphyrinogen decarboxylase: B598_0934.
- UMP <=> UTP. UTP + H2O <=> UMP + Diphosphate (R00662, EC 3.6.1.-). Catalysed by nucleoside triphosphate pyrophosphatase: maf.
- UMP <=> Uridine. UMP + H2O <=> Uridine + Orthophosphate (R00963, EC 3.1.3.5). Catalysed by 5'/3'-nucleotidase: surE.
- Thiamin diphosphate <=> Thiamin triphosphate. Thiamin diphosphate + ADP <=> Thiamin triphosphate + AMP (R11319, EC 2.7.4.3). Catalysed by adenylate kinase: B598_0587.
- 2-Polyprenyl-6-methoxy-1,4-benzoquinone <=> 2-Polyprenyl-3-methyl-6-methoxy-1,4-benzoquinone. 2-Polyprenyl-6-methoxy-1,4-benzoquinone + S-Adenosyl-L-methionine <=> 2-Polyprenyl-3-methyl-6-methoxy-1,4-benzoquinone + S-Adenosyl-L-homocysteine (R08774). Catalysed by demethylmenaquinone methyltransferase / 2-methoxy-6-polyprenyl-1,4-benzoquinol methylase: B598_0258.
- Links Ubiquinol and Ubiquinone. 2 Ubiquinol + Oxygen + 4 H+ <=> 2 Ubiquinone + 2 H2O + 4 H+ (R11325, EC 7.1.1.7). Catalysed by cytochrome bd ubiquinol oxidase subunit I: B598_0715; cytochrome bd ubiquinol oxidase subunit II: cydB (B598_0714).
- meso-2,6-Diaminoheptanedioate <=> UDP-N-acetylmuramoyl-L-alanyl-gamma-D-glutamyl-meso-2,6-diaminopimelate. ATP + UDP-N-acetylmuramoyl-L-alanyl-D-glutamate + meso-2,6-Diaminoheptanedioate <=> ADP + Orthophosphate + UDP-N-acetylmuramoyl-L-alanyl-gamma-D-glutamyl-meso-2,6-diaminopimelate (R02788, EC 6.3.2.13). Catalysed by UDP-N-acetylmuramoyl-L-alanyl-D-glutamate--2,6-diaminopimelate ligase: murE (B598_0410).
- UDP-N-acetylmuramoyl-L-alanyl-gamma-D-glutamyl-meso-2,6-diaminopimelate <=> UDP-N-acetylmuramoyl-L-alanyl-D-glutamyl-6-carboxy-L-lysyl-D-alanyl-D-alanine. ATP + UDP-N-acetylmuramoyl-L-alanyl-gamma-D-glutamyl-meso-2,6-diaminopimelate + D-Alanyl-D-alanine <=> ADP + Orthophosphate + UDP-N-acetylmuramoyl-L-alanyl-D-glutamyl-6-carboxy-L-lysyl-D-alanyl-D-alanine (R04617, EC 6.3.2.10). Catalysed by UDP-N-acetylmuramoyl-tripeptide--D-alanyl-D-alanine ligase: murF (B598_0921).
- UDP-N-acetylmuramoyl-L-alanyl-D-glutamyl-6-carboxy-L-lysyl-D-alanyl-D-alanine <=> Undecaprenyl-diphospho-N-acetylmuramoyl-L-alanyl-D-glutamyl-meso-2,6-diaminopimeloyl-D-alanyl-D-alanine. UDP-N-acetylmuramoyl-L-alanyl-D-glutamyl-6-carboxy-L-lysyl-D-alanyl-D-alanine + di-trans,poly-cis-Undecaprenyl phosphate <=> UMP + Undecaprenyl-diphospho-N-acetylmuramoyl-L-alanyl-D-glutamyl-meso-2,6-diaminopimeloyl-D-alanyl-D-alanine (R05630, EC 2.7.8.13). Catalysed by phospho-N-acetylmuramoyl-pentapeptide-transferase: mraY (B598_0920).
- Undecaprenyl-diphospho-N-acetylmuramoyl-L-alanyl-D-glutamyl-meso-2,6-diaminopimeloyl-D-alanyl-D-alanine <=> Undecaprenyl-diphospho-N-acetylmuramoyl-(N-acetylglucosamine)-L-alanyl-D-glutamyl-meso-2,6-diaminopimeloyl-D-alanyl-D-alanine. Undecaprenyl-diphospho-N-acetylmuramoyl-L-alanyl-D-glutamyl-meso-2,6-diaminopimeloyl-D-alanyl-D-alanine + UDP-N-acetyl-alpha-D-glucosamine <=> Undecaprenyl-diphospho-N-acetylmuramoyl-(N-acetylglucosamine)-L-alanyl-D-glutamyl-meso-2,6-diaminopimeloyl-D-alanyl-D-alanine + UDP (R05032, EC 2.4.1.227). Catalysed by UDP-N-acetylglucosamine--N-acetylmuramyl-(pentapeptide) pyrophosphoryl-undecaprenol N-acetylglucosamine transferase: B598_0916.
- Nicotinate D-ribonucleotide <=> Nicotinate D-ribonucleoside. Nicotinate D-ribonucleotide + H2O <=> Nicotinate D-ribonucleoside + Orthophosphate (R03346, EC 3.1.3.5). Catalysed by 5'/3'-nucleotidase: surE.
- dGDP <=> dGTP. dGTP + Pyruvate <=> dGDP + Phosphoenolpyruvate (R01858, EC 2.7.1.40). Catalysed by pyruvate kinase: pyk.
- dGDP <=> dGMP. ATP + dGMP <=> ADP + dGDP (R02090, EC 2.7.4.8). Catalysed by guanylate kinase: gmk.
- dCDP <=> dCMP. ATP + dCMP <=> ADP + dCDP (R01665, EC 2.7.4.25). Catalysed by CMP/dCMP kinase: cmk.
- 4-Methyl-2-oxopentanoate <=> L-Leucine. L-Leucine + H2O + NAD+ <=> 4-Methyl-2-oxopentanoate + Ammonia + NADH + H+ (R01088, EC 1.4.1.9). Catalysed by leucine dehydrogenase: ldh.
- Links Enzyme N6-(lipoyl)lysine + 4-Methyl-2-oxopentanoate and [Dihydrolipoyllysine-residue (2-methylpropanoyl)transferase] S-(3-methylbutanoyl)dihydrolipoyllysine. 4-Methyl-2-oxopentanoate + Enzyme N6-(lipoyl)lysine <=> [Dihydrolipoyllysine-residue (2-methylpropanoyl)transferase] S-(3-methylbutanoyl)dihydrolipoyllysine + CO2 (R01702, EC 1.2.4.4). Catalysed by 2-oxoisovalerate dehydrogenase E1 component: B598_0360.
- dTTP <=> dTMP. dTTP + H2O <=> dTMP + Diphosphate (R11323, EC 3.6.1.-). Catalysed by nucleoside triphosphate pyrophosphatase: maf.
- Thymidine <=> dTMP. dTMP + H2O <=> Thymidine + Orthophosphate (R01569, EC 3.1.3.5). Catalysed by 5'/3'-nucleotidase: surE.
- 7,8-Diaminononanoate <=> 8-Amino-7-(carboxyamino)nonanoate. 7,8-Diaminononanoate + CO2 <=> 8-Amino-7-(carboxyamino)nonanoate (R12933, EC 6.3.3.3). Catalysed by dethiobiotin synthetase: bioD.
- Biotin <=> Biotinyl-5'-AMP. ATP + Biotin <=> Diphosphate + Biotinyl-5'-AMP (R01074, EC 6.3.4.15). Catalysed by BirA family transcriptional regulator, biotin operon repressor / biotin---[acetyl-CoA-carboxylase] ligase: B598_0965.
- Biotinyl-5'-AMP <=> Holo-[carboxylase]. Biotinyl-5'-AMP + Apo-[carboxylase] <=> AMP + Holo-[carboxylase] (R05145, EC 6.3.4.15). Catalysed by BirA family transcriptional regulator, biotin operon repressor / biotin---[acetyl-CoA-carboxylase] ligase: B598_0965.
- Maltose <=> D-Glucose. Amylose + n D-Glucose <=> n Maltose (R05196, EC 2.4.1.25). Catalysed by 4-alpha-glucanotransferase: malQ.
- Tetrahydrobiopterin <=> 7,8-Dihydrobiopterin. Tetrahydrobiopterin + NADP+ <=> 7,8-Dihydrobiopterin + NADPH + H+ (R11765, EC 1.5.1.3). Catalysed by dihydrofolate reductase: B598_1069.
- Reduced FMN <=> Prenylated FMNH2. Dimethylallyl phosphate + Reduced FMN <=> Prenylated FMNH2 + Orthophosphate (R11225, EC 2.5.1.129). Catalysed by flavin prenyltransferase: B598_0565.
- D-Tagatose 6-phosphate <=> D-Tagatose 1,6-bisphosphate. D-Tagatose 6-phosphate + ATP <=> D-Tagatose 1,6-bisphosphate + ADP (R03236, EC 2.7.1.11). Catalysed by 6-phosphofructokinase 1: B598_0650.
- D-Tagatose 6-phosphate <=> D-Tagatose 1,6-bisphosphate. CTP + D-Tagatose 6-phosphate <=> CDP + D-Tagatose 1,6-bisphosphate (R03237, EC 2.7.1.11). Catalysed by 6-phosphofructokinase 1: B598_0650.
- D-Tagatose 6-phosphate <=> D-Tagatose 1,6-bisphosphate. UTP + D-Tagatose 6-phosphate <=> UDP + D-Tagatose 1,6-bisphosphate (R03238, EC 2.7.1.11). Catalysed by 6-phosphofructokinase 1: B598_0650.
- D-Tagatose 6-phosphate <=> D-Tagatose 1,6-bisphosphate. ITP + D-Tagatose 6-phosphate <=> IDP + D-Tagatose 1,6-bisphosphate (R03239, EC 2.7.1.11). Catalysed by 6-phosphofructokinase 1: B598_0650.
- 3'-Phosphoadenylyl sulfate <=> Adenylyl sulfate. 3'-Phosphoadenylyl sulfate + H2O <=> Adenylyl sulfate + Orthophosphate (R00508, EC 3.1.3.7). Catalysed by 3'(2'), 5'-bisphosphate nucleotidase: B598_0900.
- sn-Glycerol 3-phosphate <=> Glycerone phosphate. sn-Glycerol 3-phosphate + NAD+ <=> Glycerone phosphate + NADH + H+ (R00842, EC 1.1.1.94). Catalysed by glycerol-3-phosphate dehydrogenase (NAD(P)+): B598_0977.
- sn-Glycerol 3-phosphate <=> Glycerone phosphate. sn-Glycerol 3-phosphate + NADP+ <=> Glycerone phosphate + NADPH + H+ (R00844, EC 1.1.1.94). Catalysed by glycerol-3-phosphate dehydrogenase (NAD(P)+): B598_0977.
- CDP-diacylglycerol <=> Phosphatidylglycerophosphate. CDP-diacylglycerol + sn-Glycerol 3-phosphate <=> CMP + Phosphatidylglycerophosphate (R01801, EC 2.7.8.5). Catalysed by CDP-diacylglycerol---glycerol-3-phosphate 3-phosphatidyltransferase: B598_0143, pgsA (B598_0878).
- D-Glucose 6-phosphate <=> D-Fructose 6-phosphate (R00771, EC 5.3.1.9). Catalysed by glucose-6-phosphate isomerase: B598_0783.
- Cys-Gly <=> Glycine + L-Cysteine. Cys-Gly + H2O <=> L-Cysteine + Glycine (R00899, EC 3.4.11.1). Catalysed by leucyl aminopeptidase: B598_0451.
- R-S-Cysteinylglycine <=> S-Substituted L-cysteine. R-S-Cysteinylglycine + H2O <=> S-Substituted L-cysteine + Glycine (R04951, EC 3.4.11.1). Catalysed by leucyl aminopeptidase: B598_0451.
- ITP <=> IMP. ITP + H2O <=> IMP + Diphosphate (R00720, EC 3.6.1.66). Catalysed by XTP/dITP diphosphohydrolase: rdgB.
- ITP <=> IDP. ATP + IDP <=> ADP + ITP (R00722, EC 2.7.4.6). Catalysed by nucleoside-diphosphate kinase: ndk.
- Acyl-[acyl-carrier protein] <=> trans-2,3-Dehydroacyl-[acyl-carrier protein]. Acyl-[acyl-carrier protein] + NADP+ <=> trans-2,3-Dehydroacyl-[acyl-carrier protein] + NADPH + H+ (R01404, EC 1.3.1.10). Catalysed by enoyl-[acyl-carrier protein] reductase I: B598_0424.
- Deoxycytidine <=> dCMP. dCMP + H2O <=> Deoxycytidine + Orthophosphate (R01664, EC 3.1.3.5). Catalysed by 5'/3'-nucleotidase: surE.
- Nicotinamide-beta-riboside <=> Nicotinamide D-ribonucleotide. Nicotinamide D-ribonucleotide + H2O <=> Nicotinamide-beta-riboside + Orthophosphate (R02323, EC 3.1.3.5). Catalysed by 5'/3'-nucleotidase: surE.
- Deoxyuridine <=> dUMP. dUMP + H2O <=> Deoxyuridine + Orthophosphate (R02102, EC 3.1.3.5). Catalysed by 5'/3'-nucleotidase: surE.
- beta-D-Fructose 6-phosphate <=> alpha-D-Glucose 6-phosphate. alpha-D-Glucose 6-phosphate <=> beta-D-Fructose 6-phosphate (R02740, EC 5.3.1.9). Catalysed by glucose-6-phosphate isomerase: B598_0783.
- 3-Oxoacyl-[acyl-carrier protein] <=> (3R)-3-Hydroxyacyl-[acyl-carrier protein]. (3R)-3-Hydroxyacyl-[acyl-carrier protein] + NADP+ <=> 3-Oxoacyl-[acyl-carrier protein] + NADPH + H+ (R02767, EC 1.1.1.100). Catalysed by 3-oxoacyl-[acyl-carrier protein] reductase: fabG, B598_0764.
- (3R)-3-Hydroxyacyl-[acyl-carrier protein] <=> trans-2,3-Dehydroacyl-[acyl-carrier protein]. (3R)-3-Hydroxyacyl-[acyl-carrier protein] <=> trans-2,3-Dehydroacyl-[acyl-carrier protein] + H2O (R10208, EC 4.2.1.59). Catalysed by 3-hydroxyacyl-[acyl-carrier-protein] dehydratase: fabZ.
- UDP-N-acetylmuramoyl-L-alanine <=> UDP-N-acetylmuramoyl-L-alanyl-D-glutamate. ATP + UDP-N-acetylmuramoyl-L-alanine + D-Glutamate <=> ADP + Orthophosphate + UDP-N-acetylmuramoyl-L-alanyl-D-glutamate (R02783, EC 6.3.2.9). Catalysed by UDP-N-acetylmuramoylalanine--D-glutamate ligase: murD (B598_0919).
- UDP-N-acetylmuramoyl-L-alanyl-gamma-D-glutamyl-L-lysine <=> UDPMurNAc(oyl-L-Ala-D-gamma-Glu-L-Lys-D-Ala-D-Ala). ATP + UDP-N-acetylmuramoyl-L-alanyl-gamma-D-glutamyl-L-lysine + D-Alanyl-D-alanine <=> ADP + Orthophosphate + UDPMurNAc(oyl-L-Ala-D-gamma-Glu-L-Lys-D-Ala-D-Ala) (R04573, EC 6.3.2.10). Catalysed by UDP-N-acetylmuramoyl-tripeptide--D-alanyl-D-alanine ligase: murF.
- UDPMurNAc(oyl-L-Ala-D-gamma-Glu-L-Lys-D-Ala-D-Ala) <=> MurAc(oyl-L-Ala-D-gamma-Glu-L-Lys-D-Ala-D-Ala)-diphospho-undecaprenol. UDPMurNAc(oyl-L-Ala-D-gamma-Glu-L-Lys-D-Ala-D-Ala) + di-trans,poly-cis-Undecaprenyl phosphate <=> UMP + MurAc(oyl-L-Ala-D-gamma-Glu-L-Lys-D-Ala-D-Ala)-diphospho-undecaprenol (R05629, EC 2.7.8.13). Catalysed by phospho-N-acetylmuramoyl-pentapeptide-transferase: mraY.
- MurAc(oyl-L-Ala-D-gamma-Glu-L-Lys-D-Ala-D-Ala)-diphospho-undecaprenol <=> Undecaprenyl-diphospho-N-acetylmuramoyl-(N-acetylglucosamine)-L-alanyl-gamma-D-glutamyl-L-lysyl-D-alanyl-D-alanine. MurAc(oyl-L-Ala-D-gamma-Glu-L-Lys-D-Ala-D-Ala)-diphospho-undecaprenol + UDP-N-acetyl-alpha-D-glucosamine <=> Undecaprenyl-diphospho-N-acetylmuramoyl-(N-acetylglucosamine)-L-alanyl-gamma-D-glutamyl-L-lysyl-D-alanyl-D-alanine + UDP (R05662, EC 2.4.1.227). Catalysed by UDP-N-acetylglucosamine--N-acetylmuramyl-(pentapeptide) pyrophosphoryl-undecaprenol N-acetylglucosamine transferase: B598_0916.
- XTP <=> Xanthosine 5'-phosphate. XTP + H2O <=> Xanthosine 5'-phosphate + Diphosphate (R02720, EC 3.6.1.66). Catalysed by XTP/dITP diphosphohydrolase: rdgB.
- UDP-N-acetylmuramoyl-L-alanine <=> UDP-N-acetylmuramate. ATP + UDP-N-acetylmuramate + L-Alanine <=> ADP + Orthophosphate + UDP-N-acetylmuramoyl-L-alanine (R03193, EC 6.3.2.8). Catalysed by UDP-N-acetylmuramate--alanine ligase: murC.
- 3'-AMP <=> Adenosine. 3'-AMP + H2O <=> Adenosine + Orthophosphate (R01562, EC 3.1.3.6). Catalysed by 5'/3'-nucleotidase: surE.
- 3'-UMP <=> Uridine. 3'-UMP + H2O <=> Uridine + Orthophosphate (R01877, EC 3.1.3.6). Catalysed by 5'/3'-nucleotidase: surE.
- L-Selenocysteine <=> L-Alanine + Hydrogen selenide. L-Selenocysteine + Reduced acceptor <=> Hydrogen selenide + L-Alanine + Acceptor (R03599, EC 4.4.1.16). Catalysed by cysteine desulfurase / selenocysteine lyase: sufS (B598_0066).
- Glutaminyl-tRNA <=> L-Glutamyl-tRNA(Gln). Glutaminyl-tRNA + L-Glutamate + Orthophosphate + ADP <=> L-Glutamyl-tRNA(Gln) + L-Glutamine + ATP + H2O (R03905, EC 6.3.5.7). Catalysed by aspartyl-tRNA(Asn)/glutamyl-tRNA(Gln) amidotransferase subunit A: gatA (B598_0321); aspartyl-tRNA(Asn)/glutamyl-tRNA(Gln) amidotransferase subunit B: gatB (B598_0322); aspartyl-tRNA(Asn)/glutamyl-tRNA(Gln) amidotransferase subunit C: gatC (B598_0320).
- 3'-CMP <=> Cytidine. 3'-CMP + H2O <=> Cytidine + Orthophosphate (R02370, EC 3.1.3.6). Catalysed by 5'/3'-nucleotidase: surE.
- L-Selenomethionine <=> Selenomethionyl-tRNA(Met). ATP + L-Selenomethionine + tRNA(Met) <=> AMP + Diphosphate + Selenomethionyl-tRNA(Met) (R04773, EC 6.1.1.10). Catalysed by methionyl-tRNA synthetase: metG (B598_0695).
- Guanosine 3'-phosphate <=> Guanosine. Guanosine 3'-phosphate + H2O <=> Guanosine + Orthophosphate (R02148, EC 3.1.3.6). Catalysed by 5'/3'-nucleotidase: surE.
- (R)-Lipoate <=> Lipoyl-AMP. ATP + (R)-Lipoate <=> Diphosphate + Lipoyl-AMP (R07770, EC 6.3.1.20). Catalysed by lipoate---protein ligase: B598_0139, B598_0389.
- (R)-Lipoate <=> Enzyme N6-(lipoyl)lysine. ATP + (R)-Lipoate + [Lipoyl-carrier protein]-L-lysine <=> Protein N6-(lipoyl)lysine + AMP + Diphosphate (R11143, EC 6.3.1.20). Catalysed by lipoate---protein ligase: B598_0139, B598_0389.
- H. pylori KDO2-lipid IVA <=> Stearoyl-KDO2-lipid IVA. Octadecanoyl-[acyl-carrier protein] + H. pylori KDO2-lipid IVA <=> Stearoyl-KDO2-lipid IVA + Acyl-carrier protein (R12193, EC 2.3.1.-). Catalysed by Kdo2-lipid IVA lauroyltransferase/acyltransferase: B598_0718.
- Acyl-[acyl-carrier protein] <=> Acyl phosphate. Acyl-[acyl-carrier protein] + Orthophosphate <=> Acyl phosphate + Acyl-carrier protein (R12240, EC 2.3.1.274). Catalysed by phosphate acyltransferase: B598_0861.
- (R)-Lipoate <=> Lipoylprotein. ATP + (R)-Lipoate + Glycine cleavage system H <=> Lipoylprotein + AMP + Diphosphate (R12433, EC 6.3.1.20). Catalysed by lipoate---protein ligase: B598_0139, B598_0389.
- Dihydrolipoate <=> Dihydrolipoyl-AMP. ATP + Dihydrolipoate <=> Dihydrolipoyl-AMP + Diphosphate (R12434). Catalysed by lipoate---protein ligase: B598_0139, B598_0389.
- Acyl-[acyl-carrier protein] + Malonyl-[acyl-carrier protein] <=> 3-Oxoacyl-[acyl-carrier protein] + CO2 + Acyl-carrier protein (R02768, EC 2.3.1.179). Catalysed by 3-oxoacyl-[acyl-carrier-protein] synthase II: fabF.

Other genes on the map:
- B598_0729: ATP synthase alpha/beta chain, C terminal domain protein [K02117; EC 7.1.2.2, 7.2.2.1]
- atpB (B598_0728): V-type ATP synthase beta chain [K02118]
- B598_0727: V-type ATPase, D subunit [K02120]
- atpE (B598_0731): V-type ATP synthase subunit E [K02121]
- B598_0726: V-type ATP synthase subunit I [K02123]
- B598_0725: ATP synthase subunit C family protein [K02124]
- B598_0407: penicillin binding transpeptidase domain protein [K03587; EC 3.4.16.4]
- B598_0081: D-alanyl-D-alanine carboxypeptidase family protein [K07258; EC 3.4.16.4]

This pathway is Metabolic pathways - Chlamydia psittaci GR9.
KEGG pathway cpsg01100

Modules complete in this genome:
- Shikimate pathway, phosphoenolpyruvate + erythrose-4P => chorismate (M00022)
- Pyrimidine ribonucleotide biosynthesis, UMP => UDP/UTP,CDP/CTP (M00052)
- Deoxyribonucleotide biosynthesis, ADP/GDP/CDP/UDP => dATP/dGTP/dCTP/dUTP (M00053)
- Citrate cycle, second carbon oxidation, 2-oxoglutarate => oxaloacetate (M00011)
- Glycolysis, core module involving three-carbon compounds (M00002)
- Pentose phosphate pathway (Pentose phosphate cycle) (M00004)
- Pentose phosphate pathway, oxidative phase, glucose-6P => ribulose-5P (M00006)
- Pentose phosphate pathway, non-oxidative phase, fructose-6P => ribose-5P (M00007)
- Heme biosynthesis, plants and bacteria, glutamate => heme (M00121)
- Biotin biosynthesis, pimeloyl-ACP/CoA => biotin (M00123)
- Fatty acid biosynthesis, initiation (M00082)
- Fatty acid biosynthesis, elongation (M00083)
- Pyruvate oxidation, pyruvate => acetyl-CoA (M00307)
- Phosphatidylethanolamine (PE) biosynthesis, PA => PS => PE (M00093)
- Glycogen biosynthesis, glucose-1P => glycogen/starch (M00854)
- UDP-GlcNAc biosynthesis, prokaryotes, Fru-6P => UDP-GlcNAc (M00909)

Related pathways:
- Glycolysis / Gluconeogenesis; Citrate cycle (TCA cycle); Pentose phosphate pathway; Fructose and mannose metabolism; Fatty acid biosynthesis; Mycolic acid biosynthesis; Ubiquinone and other terpenoid-quinone biosynthesis; Oxidative phosphorylation; Purine metabolism; Pyrimidine metabolism; Alanine, aspartate and glutamate metabolism; Glycine, serine and threonine metabolism; Monobactam biosynthesis; Cysteine and methionine metabolism; Valine, leucine and isoleucine degradation; Valine, leucine and isoleucine biosynthesis; Lysine biosynthesis; Lysine degradation; Arginine and proline metabolism; Phenylalanine, tyrosine and tryptophan biosynthesis; Selenocompound metabolism; D-Amino acid metabolism; Glutathione metabolism; Starch and sucrose metabolism; Amino sugar and nucleotide sugar metabolism; Lipopolysaccharide biosynthesis; O-Antigen nucleotide sugar biosynthesis; Peptidoglycan biosynthesis; Glycerolipid metabolism; Glycerophospholipid metabolism; Pyruvate metabolism; Glyoxylate and dicarboxylate metabolism; Propanoate metabolism; One carbon pool by folate; Methane metabolism; Carbon fixation by Calvin cycle; Other carbon fixation pathways; Thiamine metabolism; Riboflavin metabolism; Nicotinate and nicotinamide metabolism; Pantothenate and CoA biosynthesis; Biotin metabolism; Lipoic acid metabolism; Folate biosynthesis; Porphyrin metabolism; Terpenoid backbone biosynthesis; Sulfur metabolism
